ABC transporters - Afipia carboxidovorans OM5 (Mississippi)
KEGG pathway oca02010
Organism: Afipia carboxidovorans OM5 (Mississippi) (Prokaryotes > Bacteria > Alphaproteobacteria > Afipia)
Projected from a reference pathway through KEGG orthologs, so not all of it need apply to this organism.
Class: Environmental Information Processing > Membrane transport

Interactions and regulation (reference wiring, genes placed by orthology):
  Sulfate/Thiosulfate is linked to the complex of OCAR_7383 [cysA] + cysW + cysT (relation type not given).
  Orthophosphate is linked to the complex of pstB + pstA + pstC + pstS (relation type not given).
  Tungstate is linked to the complex of OCAR_6707 [tupC] + OCAR_6706 [tupB] + OCAR_6708 [tupA] (relation type not given).
  Orthophosphoric monoester is linked to the complex of phnC + phnE + OCAR_7465 [phnD] (relation type not given).
  Alkanesulfonate is linked to the complex of OCAR_4125 [ssuB]/OCAR_7096 [ssuB]/OCAR_4375 [ssuB] + OCAR_4126 [ssuC]/OCAR_4374 [ssuC]/OCAR_7095 [ssuC] + OCAR_4127 [ssuA]/OCAR_4376 [ssuA] (relation type not given).
  Fe3+ is linked to the complex of OCAR_6848 [afuC]/OCAR_6182 [afuC] + OCAR_6849 [afuB]/OCAR_5118 [afuB]/OCAR_6183 [afuB] + OCAR_5119 [afuA]/OCAR_6184 [afuA]/OCAR_6850 [afuA] (relation type not given).
  Molybdate is linked to the complex of OCAR_7588 [modC] + modB + modA/OCAR_4901 [modA] (relation type not given).
  L-Amino acid is linked to the complex of OCAR_6059 [aapP] + OCAR_6058 [aapM] + OCAR_6057 [aapQ] + OCAR_6056 [aapJ]/OCAR_4635 [aapJ] (relation type not given).
  Lipoprotein is linked to the complex of OCAR_5949 [lolD] + lolC (relation type not given).
  Putrescine is linked to the complex of OCAR_5113 [potI] + OCAR_5111 [potG] + OCAR_6504 [potF] + OCAR_5112 [potH] (relation type not given).
  Lipopolysaccharide is linked to the complex of OCAR_4458 [lptB] + OCAR_6354 [lptG] + OCAR_5884 [lptF] (relation type not given).
  Heme is linked to the complex of ccmA + ccmB + OCAR_4568 [ccmC] (relation type not given).
  L-Valine/L-Leucine/L-Isoleucine is linked to the complex of OCAR_4899 [livF] group (OCAR_4899 [livF], OCAR_5477 [livF], OCAR_7471 [livF], OCAR_7495 [livF], OCAR_6858 [livF], OCAR_6394 [livF], OCAR_6801 [livF]) + OCAR_7472 [livG] group (OCAR_7472 [livG], OCAR_4898 [livG], OCAR_6395 [livG], OCAR_6859 [livG], OCAR_6802 [livG], OCAR_5478 [livG], OCAR_7496 [livG]) + OCAR_5479 [livM]/OCAR_6860 [livM]/OCAR_6392 [livM] + OCAR_6393 [livH] group (OCAR_6393 [livH], OCAR_7473 [livH], OCAR_6861 [livH], OCAR_5480 [livH], OCAR_4897 [livH], OCAR_7498 [livH]) + OCAR_6480 [livK] group (OCAR_6480 [livK], OCAR_7474 [livK], OCAR_6862 [livK], OCAR_6800 [livK], OCAR_5316 [livK], OCAR_5475 [livK], OCAR_7499 [livK], OCAR_4896 [livK]) (relation type not given).
  Phospholipid is linked to the complex of OCAR_6830 [mlaF]/OCAR_5352 [mlaF] + OCAR_6829 [mlaE]/OCAR_5351 [mlaE] + OCAR_5353 [mlaD]/OCAR_6831 [mlaD] (relation type not given).

Genes:
  OCAR_7386: thiosulfate-binding protein [K23163]
  cysT (OCAR_7385): sulfate ABC transporter, permease protein CysT [K02046]
  cysW (OCAR_7384): sulfate ABC transporter, permease protein CysW [K02047]
  OCAR_7383: sulfate/thiosulfate import ATP-binding protein CysA [K02045; EC 7.3.2.3]
  OCAR_6708: extracellular tungstate binding protein [K05772]
  OCAR_6706: binding-protein-dependent transport systems inner membrane component [K05773]
  OCAR_6707: ATPase component of tungstate ABC transporter [K06857; EC 7.3.2.6]
  OCAR_4127: ABC transporter [K15553]
  OCAR_4376: nlpa lipoprotein [K15553]
  OCAR_4126: putative aliphatic sulfonates transport permease protein SsuC [K15554]
  OCAR_4374: ABC transporter permease protein [K15554]
  OCAR_7095: binding-protein-dependent transport systems inner membrane component [K15554]
  OCAR_4125: aliphatic sulfonates import ATP-binding protein SsuB 2 [K15555; EC 7.6.2.14]
  OCAR_7096: nitrate transport ATP-binding protein NrtC [K15555; EC 7.6.2.14]
  OCAR_4375: taurine import ATP-binding protein TauB [K15555; EC 7.6.2.14]
  modA (OCAR_7586): molybdate ABC transporter, periplasmic molybdate-binding protein [K02020]
  OCAR_4901: putative ABC transporter, periplasmic substrate-binding protein [K02020]
  modB (OCAR_7587): molybdate ABC transporter, permease protein [K02018]
  OCAR_7588: molybdenum import ATP-binding protein ModC 1 [K02017; EC 7.3.2.5]
  OCAR_5119: extracellular solute-binding protein, family 1 [K02012]
  OCAR_6184: extracellular solute-binding protein, family 1 [K02012]
  OCAR_6850: extracellular solute-binding protein, family 1 [K02012]
  OCAR_6849: binding-protein-dependent transport systems inner membrane component [K02011]
  OCAR_5118: ferric iron uptake ABC transporter (FeT) family, permease protein [K02011]
  OCAR_6183: binding-protein-dependent transport systems inner membrane component [K02011]
  OCAR_6848: Fe(3+) ions import ATP-binding protein FbpC [K02010; EC 7.2.2.7]
  OCAR_6182: multiple sugar-binding transport ATP-binding protein MsmK [K02010; EC 7.2.2.7]
  OCAR_6504: putrescine-binding periplasmic protein [K11073]
  OCAR_5113: putrescine transport system permease protein PotI [K11074]
  OCAR_5112: putrescine transport system permease protein PotH [K11075]
  OCAR_5111: spermidine/putrescine ABC transporter ATP-binding subunit [K11076; EC 7.6.2.16]
  OCAR_5353: putative ABC transporter [K02067]
  OCAR_6831: putative ABC transporter [K02067]
  OCAR_6829: ABC transporter permease protein [K02066]
  OCAR_5351: ABC transporter permease protein [K02066]
  OCAR_6830: ABC transporter ATP-binding protein [K02065]
  OCAR_5352: ABC transporter, ATP-binding protein [K02065]
  pstS (OCAR_4646): phosphate ABC transporter [K02040]
  pstC (OCAR_4647): phosphate ABC transporter [K02037]
  pstA (OCAR_4648): phosphate ABC transporter [K02038]
  pstB (OCAR_4649): phosphate ABC transporter [K02036; EC 7.3.2.1]
  OCAR_7465: HtxB [K02044]
  phnE (OCAR_7464): phosphonate ABC transporter, permease protein PhnE [K02042]
  phnC (OCAR_7463): phosphonate ABC transporter, ATP-binding protein [K02041; EC 7.3.2.2]
  OCAR_6056: general L-amino acid-binding periplasmic protein AapJ [K09969]
  OCAR_4635: general L-amino acid-binding periplasmic protein AapJ [K09969]
  OCAR_6057: general L-amino acid transport system permease protein AapQ [K09970]
  OCAR_6058: general L-amino acid transport system permease protein AapM [K09971]
  OCAR_6059: general L-amino acid transport ATP-binding protein AapP [K09972; EC 7.4.2.1]
  OCAR_6480: extracellular ligand-binding receptor [K01999]
  OCAR_7474: twin-arginine translocation pathway signal [K01999]
  OCAR_6862: twin-arginine translocation pathway signal [K01999]
  OCAR_6800: putative ABC branched chain amino acid family transporter [K01999]
  OCAR_5316: extracellular ligand-binding receptor [K01999]
  OCAR_5475: Leu/Ile/Val-binding protein (LIV-BP) [K01999]
  OCAR_7499: abc-type transporter, periplasmic component: haat family [K01999]
  OCAR_4896: twin-arginine translocation pathway signal [K01999]
  OCAR_6393: inner-membrane translocator [K01997]
  OCAR_7473: high-affinity branched-chain amino acid transport system permeaseprotein LivH [K01997]
  OCAR_6861: inner-membrane translocator [K01997]
  OCAR_5480: high-affinity branched-chain amino acid transport system permeaseprotein LivH (LIV-I protein H) [K01997]
  OCAR_4897: inner-membrane translocator [K01997]
  OCAR_7498: inner-membrane translocator [K01997]
  OCAR_7472: ABC branched chain amino acid family transporter [K01995]
  OCAR_4898: ABC transporter related [K01995]
  OCAR_5479: high-affinity branched-chain amino acid transport system permeaseprotein LivM (LIV-I protein M) [K01998]
  OCAR_6860: inner-membrane translocator [K01998]
  OCAR_6392: inner-membrane translocator [K01998]
  OCAR_6395: ABC transporter ATP-binding protein [K01995]
  OCAR_6859: ABC-type transport system ATP-binding protein II [K01995]
  OCAR_6802: branched-chain amino acid ABC transporter ATP-binding protein [K01995]
  OCAR_5478: high-affinity branched-chain amino acid transport ATP-binding proteinlivG (LIV-I protein G) [K01995]
  OCAR_7496: high-affinity branched-chain amino acid transport ATP-binding proteinlivG [K01995]
  OCAR_4899: branched-chain amino acid ABC transporter [K01996]
  OCAR_5477: high-affinity branched-chain amino acid transport ATP-binding proteinlivF (LIV-I protein F) [K01996]
  OCAR_7471: abc-type transporter, atpase component: haat family [K01996]
  OCAR_7495: high-affinity branched-chain amino acid transport protein [K01996]
  OCAR_6858: ABC-type transport system ATP-binding protein I [K01996]
  OCAR_6394: ABC transporter ATP-binding protein [K01996]
  OCAR_6801: high-affinity branched-chain amino acid ABC transporter, ATP-binding protein [K01996]
  OCAR_7431: bacterial extracellular solute-binding proteins, family 5 [K13893]
  OCAR_7432: bacterial extracellular solute-binding proteins, family 5 [K13893]
  OCAR_7430: binding-protein-dependent transport systems inner membrane component [K13894]
  OCAR_7429: inner membrane ABC transporter permease protein YejE [K13895]
  OCAR_7428: glutathione import ATP-binding protein GsiA [K13896]
  lolC (OCAR_5948): lipoprotein releasing system transmembrane protein LolC [K09808]
  OCAR_5949: lipoprotein-releasing system ATP-binding protein LolD [K09810; EC 7.6.2.-]
  ccmD (OCAR_4567): heme exporter protein CcmD [K02196]
  OCAR_4568: heme exporter protein CcmC [K02195]
  ccmB (OCAR_4569): heme exporter protein CcmB [K02194]
  ccmA (OCAR_4570): heme ABC exporter, ATP-binding protein CcmA [K02193; EC 7.6.2.5]
  OCAR_5884: permease YjgP/YjgQ [K07091]
  OCAR_6354: permease YjgP/YjgQ [K11720]
  OCAR_4458: ABC transporter, ATPase subunit [K06861; EC 7.5.2.5]
  OCAR_5027: membrane protein NosY [K19341]
  OCAR_5028: copper transport ATP-binding protein NosF [K19340]
  OCAR_4767: cell division protein [K09811]
  ftsE (OCAR_4766): cell division ATP-binding protein FtsE [K09812]
  OCAR_5328: lipid A export ATP-binding/permease protein MsbA [K11085; EC 7.5.2.6]
  OCAR_6514: ABC transporter, transmembrane region [K24821]
  OCAR_7490: ABC transporter, permease/ATP-binding protein [K18893]
  OCAR_6041: ABC transporter HlyB/MsbA family [K12541]
  OCAR_7277: ABC transporter domain protein [K02471]
